rosmarinic acid biosynthesis I in an organism or community that the file does not name
Subsystem of L_lactis_3A (DriesClose/Validation-PaRMMoSaHN), a genome-scale metabolic model of an organism or community that the file does not name. It holds 3 reactions and 4 genes.

1. L-Tryptophan:2-oxoglutarate aminotransferase, EC 2.6.1.1, 2.6.1.57, 2.6.1.27
   2-Oxoglutarate + L-Tryptophan <=> L-Glutamate + Indolepyruvate  (cytosol)
   Genes: EABAIN_00200 or EABAIN_00975 or EABAIN_10010
   KEGG R00684; MetaNetX MNXR104947

2. 5-Hydroxy-L-tryptophan:2-oxoglutarate aminotransferase, EC 2.6.1.1, 2.6.1.57, 2.6.1.27
   2-Oxoglutarate + 5-Hydroxy-L-tryptophan <=> L-Glutamate + 5-Hydroxyindolepyruvate  (cytosol)
   Genes: EABAIN_00200 or EABAIN_00975 or EABAIN_10010
   MetaNetX MNXR107675

3. Ferulate:CoA ligase (AMP-forming), EC 6.2.1.34
   ATP + CoA + Ferulate => PPi + H+ + AMP + Feruloyl-CoA  (cytosol)
   Genes: EABAIN_03965
   KEGG R02194; MetaNetX MNXR99582

Genes: EABAIN_00200, EABAIN_00975, EABAIN_10010, EABAIN_03965